Teichoic acid biosynthesis - Enterobacter sp. HK169
KEGG pathway enhk00552
Organism: Enterobacter sp. HK169 (Prokaryotes > Bacteria > Enterobacteria > Enterobacter)
Genes are placed on KEGG's reference pathway by orthology. The organism may not use every step.
Only part of this genome's gene assignments is listed here.
Class: Metabolism > Glycan biosynthesis and metabolism

[Reactions]
  di-trans,poly-cis-Undecaprenyl diphosphate => di-trans,poly-cis-Undecaprenyl phosphate. di-trans,poly-cis-Undecaprenyl diphosphate + H2O <=> di-trans,poly-cis-Undecaprenyl phosphate + Orthophosphate (R05627, EC 3.6.1.27). Catalysed by undecaprenyl-diphosphatase: uppP (EnteroDNA1_02125); undecaprenyl-diphosphatase: ybjG (EnteroDNA1_04131).
  D-Alanine + (DAG)1 (Glc)2 (GlcNAc)1 (Gro)2 (*)1 (P)2 => (Ala)1 (DAG)1 (Glc)2 (GlcNAc)1 (Gro)2 (*)1 (P)2. ATP + D-Alanine + G13185 <=> AMP + Diphosphate + G13186 (R12812, EC 6.1.1.13). Catalysed by D-alanine--poly(phosphoribitol) ligase subunit 1: dltA (EnteroDNA1_00012).
  D-Alanine + (DAG)1 (Gal)2 (Glc)1 (Gro)2 (*)1 (P)2 => (Ala)1 (DAG)1 (Gal)2 (Glc)1 (Gro)2 (*)1 (P)2. ATP + D-Alanine + G13192 <=> AMP + Diphosphate + G13193 (R12904, EC 6.1.1.13). Catalysed by D-alanine--poly(phosphoribitol) ligase subunit 1: dltA.
  UDP-N-acetyl-D-glucosamine + di-trans,poly-cis-Undecaprenyl phosphate => N-Acetyl-alpha-D-glucosaminyl-diphospho-ditrans,octacis-undecaprenol. UDP-N-acetyl-D-glucosamine + di-trans,poly-cis-Undecaprenyl phosphate <=> N-Acetyl-alpha-D-glucosaminyl-diphospho-ditrans,octacis-undecaprenol + UMP (R12859, EC 2.7.8.33). Catalysed by UDP-GlcNAc:undecaprenyl-phosphate/decaprenyl-phosphate GlcNAc-1-phosphate transferase: wecA (EnteroDNA1_02615).
  D-Alanine + alpha-Glycosylated WTA => (Ala)1 (Glc)1 (GlcNAc)1 (Gro)2 (ManNAc)1 (*)1 (P)2 (PP-Und)1. ATP + D-Alanine + alpha-Glycosylated WTA <=> AMP + Diphosphate + G13180 (R12863, EC 6.1.1.13). Catalysed by D-alanine--poly(phosphoribitol) ligase subunit 1: dltA.
  D-Alanine + beta-Glycosylated WTA => (Ala)1 (Glc)1 (GlcNAc)1 (Gro)1 (ManNAc)1 (Rib-ol)2 (*)1 (P)3 (PP-Und)1. ATP + D-Alanine + beta-Glycosylated WTA <=> AMP + Diphosphate + G13171 (R12867, EC 6.1.1.13). Catalysed by D-alanine--poly(phosphoribitol) ligase subunit 1: dltA.
  D-Alanine + alpha-O-GlcNAcylated WTA => (Ala)1 (GlcNAc)2 (Gro)2 (ManNAc)1 (Rib-ol)1 (*)1 (P)3 (PP-Und)1. ATP + D-Alanine + alpha-O-GlcNAcylated WTA <=> AMP + Diphosphate + G13175 (R12871, EC 6.1.1.13). Catalysed by D-alanine--poly(phosphoribitol) ligase subunit 1: dltA.
  D-Alanine + beta-O-GlcNAcylated WTA => (Ala)1 (GlcNAc)2 (Gro)2 (ManNAc)1 (Rib-ol)1 (*)1 (P)3 (PP-Und)1. ATP + D-Alanine + beta-O-GlcNAcylated WTA <=> AMP + Diphosphate + G13177 (R12873, EC 6.1.1.13). Catalysed by D-alanine--poly(phosphoribitol) ligase subunit 1: dltA.
  D-Alanine + (GlcNAc)2 (Gro)2 (ManNAc)1 (Rib-ol)1 (*)1 (P)3 (PP-Und)1 => (Ala)1 (GlcNAc)2 (Gro)2 (ManNAc)1 (Rib-ol)1 (*)1 (P)3 (PP-Und)1. ATP + D-Alanine + G13178 <=> AMP + Diphosphate + G13179 (R12875, EC 6.1.1.13). Catalysed by D-alanine--poly(phosphoribitol) ligase subunit 1: dltA.
